Propanoate metabolism - Methanobacterium sp. MZ-A1
KEGG pathway metn00640
Organism: Methanobacterium sp. MZ-A1 (Prokaryotes > Archaea > Methanobacteriota > Methanobacterium)
Derived from the reference map by orthology, which does not show that the pathway is active here.
Class: Metabolism > Carbohydrate metabolism

Reactions:
* Propanoyl-CoA <=> Propionyladenylate. Propionyladenylate + CoA <=> AMP + Propanoyl-CoA (R00926, EC 6.2.1.1). Catalysed by acetyl-CoA synthetase: BK008_01890, BK008_05220, BK008_06265, BK008_10650.
* Propionyladenylate <=> Propanoate. ATP + Propanoate <=> Diphosphate + Propionyladenylate (R01354, EC 6.2.1.1). Catalysed by acetyl-CoA synthetase: BK008_01890, BK008_05220, BK008_06265, BK008_10650.
* Propanoate <=> Propanoyl-CoA. ATP + Propanoate + CoA <=> ADP + Orthophosphate + Propanoyl-CoA (R00920, EC 6.2.1.13). Catalysed by acetate---CoA ligase (ADP-forming): BK008_00485.
* Propanoyl-CoA => 2-Oxobutanoate. 2 Oxidized ferredoxin + 2-Oxobutanoate + CoA <=> 2 Reduced ferredoxin + Propanoyl-CoA + CO2 + 2 H+ (R01199, EC 1.2.7.1). Catalysed by pyruvate ferredoxin oxidoreductase alpha subunit: porA (BK008_02315); pyruvate ferredoxin oxidoreductase beta subunit: BK008_02320; pyruvate ferredoxin oxidoreductase delta subunit: BK008_02310; pyruvate ferredoxin oxidoreductase gamma subunit: BK008_02305.
* Enzyme N6-(dihydrolipoyl)lysine => Enzyme N6-(lipoyl)lysine. Enzyme N6-(dihydrolipoyl)lysine + NAD+ <=> Enzyme N6-(lipoyl)lysine + NADH + H+ (R07618, EC 1.8.1.4). Catalysed by dihydrolipoyl dehydrogenase: BK008_07090.
* Succinate <=> Succinyl-CoA. ATP + Succinate + CoA <=> ADP + Orthophosphate + Succinyl-CoA (R00405, EC 6.2.1.5). Catalysed by succinyl-CoA synthetase alpha subunit: BK008_01305; succinyl-CoA synthetase beta subunit: BK008_06535.
